# Cardiolipin Biosynthesis CL(20:5(5Z,8Z,11Z,14Z,17Z)/16:0/20:2(11Z,14Z)/14:0) (SMP0233730)

Organism: Homo sapiens
Category: Metabolite Pathway / Metabolic

## Summary
Cardiolipin (CL) is an important component of the inner mitochondrial membrane where it constitutes about 20% of the total lipid composition. It is essential for the optimal function of numerous enzymes that are involved in mitochondrial energy metabolism (Wikipedia). Cardiolipin biosynthesis occurs mainly in the mitochondria, but there also exists an alternative synthesis route for CDP-diacylglycerol that takes place in the endoplasmic reticulum. This second route may supplement this pathway. All membrane-localized enzymes are coloured dark green in the image. First, dihydroxyacetone phosphate (or glycerone phosphate) from glycolysis is used by the cytosolic enzyme glycerol-3-phosphate dehydrogenase [NAD(+)] to synthesize sn-glycerol 3-phosphate. Second, the mitochondrial outer membrane enzyme glycerol-3-phosphate acyltransferase esterifies an acyl-group to the sn-1 position of sn-glycerol 3-phosphate to form 1-acyl-sn-glycerol 3-phosphate (lysophosphatidic acid or LPA). Third, the enzyme 1-acyl-sn-glycerol-3-phosphate acyltransferase converts LPA into phosphatidic acid (PA or 1,2-diacyl-sn-glycerol 3-phosphate) by esterifying an acyl-group to the sn-2 position of the glycerol backbone. PA is then transferred to the inner mitochondrial membrane to continue cardiolipin synthesis. Fourth, magnesium-dependent phosphatidate cytidylyltransferase catalyzes the conversion of PA into CDP-diacylglycerol. Fifth, CDP-diacylglycerol--glycerol-3-phosphate 3-phosphatidyltransferase synthesizes phosphatidylglycerophosphate (PGP). Sixth, phosphatidylglycerophosphatase and protein-tyrosine phosphatase dephosphorylates PGP to form phosphatidylglycerol (PG). Last, cardiolipin synthase catalyzes the synthesis of cardiolipin by transferring a phosphatidyl group from a second CDP-diacylglycerol to PG. It requires a divalent metal cation cofactor.

## Reactions among these elements
1. Dihydroxyacetone phosphate + NADH => Glycerol 3-phosphate + NAD; catalysed by Glycerol-3-phosphate dehydrogenase [NAD(+)], cytoplasmic (GPD1)
2. Eicosapentaenoyl-CoA + Glycerol 3-phosphate => Coenzyme A + LysoPA(20:5(5Z,8Z,11Z,14Z,17Z)/0:0); catalysed by Glycerol-3-phosphate acyltransferase (GPAM)

## Proteins
Glycerol-3-phosphate dehydrogenase [NAD(+)], cytoplasmic (GPD1, P21695); 1-Acyl-sn-glycerol-3-phosphate acyltransferase epsilon (AGPAT5, Q9NUQ2); Phosphatidate cytidylyltransferase 2 (CDS2, O95674); CDP-diacylglycerol--glycerol-3-phosphate 3-phosphatidyltransferase, mitochondrial (PGS1, Q32NB8); Phosphatidylglycerophosphatase and protein-tyrosine phosphatase 1 (PTPMT1, Q8WUK0); Cardiolipin synthase (CRLS1, Q9UJA2); Glycerol-3-phosphate acyltransferase

## Genes in the diagram
GPAM

## Metabolites
Coenzyme A; Cytidine monophosphate; Cytidine triphosphate; Dihydroxyacetone phosphate; Eicosapentaenoyl-CoA; Glycerol 3-phosphate; Hydrogen Ion; LysoPA(20:5(5Z,8Z,11Z,14Z,17Z)/0:0); NAD; NADH; PA(20:5(5Z,8Z,11Z,14Z,17Z)/16:0); PG(16:0/16:0); Phosphate; Pyrophosphate; Water

## References
PMID 24549054, PMID 7772607, PMID 14702039, PMID 17974005, PMID 15164054, PMID 10997877